One subsystem of 317018.4 (emmamglass/ProbioticsAndWomensHealth), a genome-scale metabolic model of Nesterenkonia sandarakina: 6 reactions and 18 genes.
The model file names no subsystems; reactions are grouped by the subsystem or pathway that their identifiers have in BiGG, VMH, KEGG or MetaCyc, so a group may be only a fragment of its pathway.
The model names genes by KEGG entries, such as nae:BHE16_08305. These are probably homologs, not this organism's own genes.

1. Hydrogen selenide:NADP+ oxidoreductase, EC 1.8.1.-, 1.8.1.9
   Selenite + 3 NADPH + 4 H+ <-> Selenide + 3 H2O + 3 NADP  (cytosol)
   Genes: nae:BHE16_08305 or tum:CBW65_19860 or mhib:MHIB_16910 or als:DJ013_09875 or nad:NCTC11293_04798 or cceu:CBR64_10230 or mhad:B586_16720

2. methaneselenol:NADP+ oxidoreductase, EC 1.8.1.9
   Methylselenic acid + 2 NADPH + 3 H+ <-> Methaneselenol + 2 H2O + 2 NADP  (cytosol)
   Genes: nae:BHE16_08305 or tum:CBW65_19860 or mhib:MHIB_16910 or als:DJ013_09875 or nad:NCTC11293_04798 or cceu:CBR64_10230 or mhad:B586_16720

3. ATP:selenate adenylyltransferase, EC 2.7.7.4
   Selenate + ATP <-> Adenylylselenate + PPi  (cytosol)
   Genes: ndk:I601_1780 or bja:bll1475 or pmob:HG718_01310 or xau:Xaut_1400 or star:G3545_22785 or azz:DEW08_13305 or siw:GH266_22315

4. O-phosphorylhomoserine phosphate-lyase (adding selenocysteine), EC 2.5.1.48
   O-Phosphorylhomoserine + Selenocysteine <-> Phosphate + Selenocystathionine  (cytosol)
   Genes: kfv:AS188_06315 or satk:SA2016_3102

5. Selenocystathionine L-homocysteine-lyase (deaminating), EC 4.4.1.8
   H2O + Selenocystathionine <-> NH3 + Pyruvate + Selenohomocysteine  (cytosol)
   Genes: tta:Theth_1508

6. 5-methyltetrahydropteroyltri-L-glutamate:L-selenohomocysteine Se-methyltransferase, EC 2.1.1.13, 2.1.1.14
   5-Methyltetrahydropteroyltri-L-glutamate + Selenohomocysteine <-> Tetrahydropteroyltri-L-glutamate + Selenomethionine  (cytosol)
   Genes: gry:D7I44_01340

Subsystem: Selenocompound metabolism